One subsystem of Result_A_niger_iMA871 (ankueken/SCC), a genome-scale metabolic model of an organism or community that the file does not name: 8 reactions and 5 genes.

1. Nitrate reductase (niaD)
   NADPH + Nitrate -> H2O + NADP(+) + Nitrite
   Genes: g208048

2. Nitrite reductase
   3 NADPH + Nitrite -> H2O + 3 NADP(+) + Ammonium hydroxide
   Genes: g198539

3. Non enzymatic reaction
   Ammonium hydroxide -> H2O + NH3

4. Non enzymatic reaction
   H2O + NH3 -> Ammonium hydroxide

5. Urea carboxylase
   H2O + CO2 + ATP + Urea -> Urea-1-carboxylate + Orthophosphate + ADP
   Genes: g172796

6. Urea carboxylase
   Urea-1-carboxylate + Orthophosphate + ADP -> H2O + CO2 + ATP + Urea
   Genes: g172796

7. Urease
   H2O + Urea -> 2 NH3 + CO2
   Genes: g52004 or g200521

8. Allophanate hydrolase
   Urea-1-carboxylate -> 2 NH3 + 2 CO2

Subsystem: Nitrogen metabolism